Pathway: Microbial metabolism in diverse environments - Parapusillimonas sp. JC17
KEGG pathway pajc01120
Organism: Parapusillimonas sp. JC17 (Prokaryotes > Bacteria > Betaproteobacteria > Parapusillimonas)
Genes are placed on KEGG's reference pathway by orthology. The organism may not use every step.
Only part of this genome's gene assignments is listed here.
Class: Pathway map

## Methylcitrate cycle (module M00982, complete in this genome)
Step 1: Oxaloacetate + Propanoyl-CoA <=> 2-Methylcitrate. 2-Methylcitrate + CoA <=> Propanoyl-CoA + Oxaloacetate + H2O (R00931, EC 2.3.3.5). Catalysed by 2-methylcitrate synthase: prpC (ACSBPU_07265).
Step 2: 2-Methylcitrate <=> 2-Methyl-trans-aconitate. 2-Methylcitrate <=> 2-Methyl-trans-aconitate + H2O (R11263, EC 4.2.1.117). Catalysed by 2-methylcitrate dehydratase (2-methyl-trans-aconitate forming): acnD (ACSBPU_07260).
Step 3: 2-Methyl-trans-aconitate <=> (Z)-But-2-ene-1,2,3-tricarboxylate (R11264, EC 5.3.3.-). Catalysed by 2-methylaconitate isomerase: prpF (ACSBPU_07255).
Step 4: (Z)-But-2-ene-1,2,3-tricarboxylate <=> (2S,3R)-3-Hydroxybutane-1,2,3-tricarboxylate. (2S,3R)-3-Hydroxybutane-1,2,3-tricarboxylate <=> (Z)-But-2-ene-1,2,3-tricarboxylate + H2O (R04425, EC 4.2.1.99). Catalysed by aconitate hydratase 2 / 2-methylisocitrate dehydratase: acnB (ACSBPU_07240).
Step 5: (2S,3R)-3-Hydroxybutane-1,2,3-tricarboxylate <=> Succinate. (2S,3R)-3-Hydroxybutane-1,2,3-tricarboxylate <=> Pyruvate + Succinate (R00409, EC 4.1.3.30). Catalysed by isocitrate/methylisocitrate lyase: aceA (ACSBPU_12455); methylisocitrate lyase: prpB (ACSBPU_07270).
Step 6: Succinate <=> Fumarate. Quinone + Succinate <=> Hydroquinone + Fumarate (R02164, EC 1.3.5.1). Catalysed by succinate dehydrogenase flavoprotein subunit: sdhA (ACSBPU_07295).
Step 7: Fumarate <=> (S)-Malate. (S)-Malate <=> Fumarate + H2O (R01082, EC 4.2.1.2). Catalysed by fumarate hydratase, class II: fumC (ACSBPU_11145).
Step 8: (S)-Malate <=> Oxaloacetate. Reaction R00342 or R00361.

## Further reactions
  Acetyl-CoA <=> Malonyl-CoA. ATP + Acetyl-CoA + HCO3- <=> ADP + Orthophosphate + Malonyl-CoA (R00742, EC 6.4.1.2). Catalysed by acetyl-CoA carboxylase, biotin carboxylase subunit: accC (ACSBPU_03870); acetyl-CoA carboxylase carboxyl transferase subunit beta: accD (ACSBPU_14625); acetyl-CoA carboxylase biotin carboxyl carrier protein: accB (ACSBPU_03865).
  Succinate <=> Succinyl-CoA. ATP + Succinate + CoA <=> ADP + Orthophosphate + Succinyl-CoA (R00405, EC 6.2.1.5). Catalysed by succinyl-CoA synthetase alpha subunit: sucD (ACSBPU_11960); succinyl-CoA synthetase beta subunit: sucC (ACSBPU_11965).
  2-Oxoglutarate <=> Isocitrate. Isocitrate + NADP+ <=> 2-Oxoglutarate + CO2 + NADPH + H+ (R00267, EC 1.1.1.42). Catalysed by isocitrate dehydrogenase: icd (ACSBPU_16005).
  Isocitrate <=> cis-Aconitate. Isocitrate <=> cis-Aconitate + H2O (R01900, EC 4.2.1.3). Catalysed by aconitate hydratase 2 / 2-methylisocitrate dehydratase: acnB.
  cis-Aconitate <=> Citrate. Citrate <=> cis-Aconitate + H2O (R01325, EC 4.2.1.3). Catalysed by aconitate hydratase 2 / 2-methylisocitrate dehydratase: acnB.
  Oxaloacetate + Acetyl-CoA <=> Citrate. Citrate + CoA <=> Acetyl-CoA + H2O + Oxaloacetate (R00351, EC 2.3.3.1, 2.3.3.5). Catalysed by citrate synthase: gltA (ACSBPU_07310); 2-methylcitrate synthase: prpC.
  Isocitrate <=> Oxalosuccinate. Isocitrate + NADP+ <=> Oxalosuccinate + NADPH + H+ (R01899, EC 1.1.1.42). Catalysed by isocitrate dehydrogenase: icd.
  Oxalosuccinate <=> 2-Oxoglutarate. Oxalosuccinate <=> 2-Oxoglutarate + CO2 (R00268, EC 1.1.1.42). Catalysed by isocitrate dehydrogenase: icd.
  2-Oxoglutarate <=> L-Glutamate. L-Glutamate + NADP+ + H2O <=> 2-Oxoglutarate + Ammonia + NADPH + H+ (R00248, EC 1.4.1.4). Catalysed by glutamate dehydrogenase (NADP+): gdhA (ACSBPU_12375).
  3-Phospho-D-glyceroyl phosphate <=> D-Glyceraldehyde 3-phosphate. D-Glyceraldehyde 3-phosphate + Orthophosphate + NAD+ <=> 3-Phospho-D-glyceroyl phosphate + NADH + H+ (R01061, EC 1.2.1.12). Catalysed by glyceraldehyde 3-phosphate dehydrogenase (phosphorylating): gap (ACSBPU_17205).
  D-Fructose 1,6-bisphosphate <=> D-Fructose 6-phosphate. D-Fructose 1,6-bisphosphate + H2O <=> D-Fructose 6-phosphate + Orthophosphate (R00762, EC 3.1.3.11). Catalysed by fructose-1,6-bisphosphatase I: ACSBPU_13695.
  Glycine <=> L-Serine. 5,10-Methylenetetrahydrofolate + Glycine + H2O <=> Tetrahydrofolate + L-Serine (R00945, EC 2.1.2.1). Catalysed by glycine hydroxymethyltransferase: glyA (ACSBPU_04025).
  Phenylacetic acid <=> Phenylacetyl-CoA. ATP + Phenylacetic acid + CoA <=> AMP + Diphosphate + Phenylacetyl-CoA (R02539, EC 6.2.1.30). Catalysed by phenylacetate-CoA ligase: paaK (ACSBPU_12490).
  Phenylacetyl-CoA <=> 2-(1,2-Epoxy-1,2-dihydrophenyl)acetyl-CoA. Phenylacetyl-CoA + Oxygen + NADPH + H+ <=> 2-(1,2-Epoxy-1,2-dihydrophenyl)acetyl-CoA + H2O + NADP+ (R09838, EC 1.14.13.149). Catalysed by ring-1,2-phenylacetyl-CoA epoxidase subunit PaaA: paaA (ACSBPU_12530); ring-1,2-phenylacetyl-CoA epoxidase subunit PaaB: paaB (ACSBPU_12525).
  2-(1,2-Epoxy-1,2-dihydrophenyl)acetyl-CoA <=> 2-Oxepin-2(3H)-ylideneacetyl-CoA (R09837, EC 5.3.3.18). Catalysed by 2-(1,2-epoxy-1,2-dihydrophenyl)acetyl-CoA isomerase: paaG (ACSBPU_12500).
  3-Oxo-5,6-dehydrosuberyl-CoA <=> 5-Carboxy-2-pentenoyl-CoA. 3-Oxo-5,6-dehydrosuberyl-CoA + CoA <=> 5-Carboxy-2-pentenoyl-CoA + Acetyl-CoA (R09839, EC 2.3.1.223). Catalysed by 2-(1,2-epoxy-1,2-dihydrophenyl)acetyl-CoA isomerase: paaG.
  4-Phospho-L-aspartate <=> L-Aspartate 4-semialdehyde. L-Aspartate 4-semialdehyde + Orthophosphate + NADP+ <=> 4-Phospho-L-aspartate + NADPH + H+ (R02291, EC 1.2.1.11). Catalysed by aspartate-semialdehyde dehydrogenase: asd (ACSBPU_11760).
  3-Oxopropanoate <=> Acetyl-CoA. 3-Oxopropanoate + CoA + NAD+ <=> Acetyl-CoA + CO2 + NADH + H+ (R00705, EC 1.2.1.18, 1.2.1.27). Catalysed by malonate-semialdehyde dehydrogenase (acetylating) / methylmalonate-semialdehyde dehydrogenase: ACSBPU_14435.
  3-Oxopropanoate <=> Acetyl-CoA. 3-Oxopropanoate + CoA + NADP+ <=> Acetyl-CoA + CO2 + NADPH + H+ (R00706, EC 1.2.1.18). Catalysed by malonate-semialdehyde dehydrogenase (acetylating) / methylmalonate-semialdehyde dehydrogenase: ACSBPU_14435.
  Acetaldehyde <=> Acetate. Acetaldehyde + NADP+ + H2O <=> Acetate + NADPH + H+ (R00711, EC 1.2.1.-). Catalysed by aldehyde dehydrogenase: exaC (ACSBPU_12160).
  Pyruvate <=> Phosphoenolpyruvate. ATP + Pyruvate <=> ADP + Phosphoenolpyruvate (R00200, EC 2.7.1.40). Catalysed by pyruvate kinase: pyk (ACSBPU_13750).
  Pyruvate <=> Acetyl-CoA. Pyruvate + CoA + NAD+ <=> Acetyl-CoA + CO2 + NADH + H+ (R00209, EC 1.2.1.104). Catalysed by pyruvate dehydrogenase E1 component: aceE (ACSBPU_10480); dihydrolipoyl dehydrogenase: lpdA (ACSBPU_10490), lpdA (ACSBPU_14340).
  2-Oxoglutarate <=> Succinyl-CoA. 2-Oxoglutarate + CoA + NAD+ <=> Succinyl-CoA + CO2 + NADH + H+ (R08549, EC 1.2.1.105). Catalysed by dihydrolipoyl dehydrogenase: lpdA; 2-oxoglutarate dehydrogenase E2 component (dihydrolipoamide succinyltransferase): odhB (ACSBPU_14345).
  L-Glutamate <=> L-Glutamyl-tRNA(Glu). tRNA(Glu) + L-Glutamate + ATP <=> L-Glutamyl-tRNA(Glu) + Diphosphate + AMP (R05578, EC 6.1.1.17). Catalysed by glutamyl-tRNA synthetase: gltX (ACSBPU_03935).
  L-Glutamyl-tRNA(Glu) <=> (S)-4-Amino-5-oxopentanoate. L-Glutamyl-tRNA(Glu) + NADPH + H+ <=> (S)-4-Amino-5-oxopentanoate + tRNA(Glu) + NADP+ (R04109, EC 1.2.1.70). Catalysed by glutamyl-tRNA reductase: hemA (ACSBPU_03355).
  Isocitrate <=> Glyoxylate. Isocitrate <=> Succinate + Glyoxylate (R00479, EC 4.1.3.1). Catalysed by isocitrate/methylisocitrate lyase: aceA.
  D-Ribose 5-phosphate <=> 5-Phospho-alpha-D-ribose 1-diphosphate. ATP + D-Ribose 5-phosphate <=> AMP + 5-Phospho-alpha-D-ribose 1-diphosphate (R01049, EC 2.7.6.1). Catalysed by ribose-phosphate pyrophosphokinase: ACSBPU_17905.
  L-Serine <=> 5,10-Methylenetetrahydromethanopterin. L-Serine + 5,6,7,8-Tetrahydromethanopterin <=> 5,10-Methylenetetrahydromethanopterin + Glycine + H2O (R09099, EC 2.1.2.1). Catalysed by glycine hydroxymethyltransferase: glyA.
  2-Phospho-D-glycerate <=> 3-Phospho-D-glycerate (R01518, EC 5.4.2.11). Catalysed by 2,3-bisphosphoglycerate-dependent phosphoglycerate mutase: gpmA (ACSBPU_20890).
  4-Maleylacetoacetate <=> 4-Fumarylacetoacetate (R03181, EC 5.2.1.2). Catalysed by maleylacetoacetate isomerase: maiA (ACSBPU_07510).
  2,3,4,5-Tetrahydrodipicolinate <=> (2S,4S)-4-Hydroxy-2,3,4,5-tetrahydrodipicolinate. 2,3,4,5-Tetrahydrodipicolinate + NAD+ + H2O <=> (2S,4S)-4-Hydroxy-2,3,4,5-tetrahydrodipicolinate + NADH + H+ (R04198, EC 1.17.1.8). Catalysed by 4-hydroxy-tetrahydrodipicolinate reductase: dapB (ACSBPU_16090).
  2,3,4,5-Tetrahydrodipicolinate <=> (2S,4S)-4-Hydroxy-2,3,4,5-tetrahydrodipicolinate. 2,3,4,5-Tetrahydrodipicolinate + NADP+ + H2O <=> (2S,4S)-4-Hydroxy-2,3,4,5-tetrahydrodipicolinate + NADPH + H+ (R04199, EC 1.17.1.8). Catalysed by 4-hydroxy-tetrahydrodipicolinate reductase: dapB.
  2,3,4,5-Tetrahydrodipicolinate <=> N-Succinyl-2-L-amino-6-oxoheptanedioate. Succinyl-CoA + 2,3,4,5-Tetrahydrodipicolinate + H2O <=> CoA + N-Succinyl-2-L-amino-6-oxoheptanedioate (R04365, EC 2.3.1.117). Catalysed by 2,3,4,5-tetrahydropyridine-2,6-dicarboxylate N-succinyltransferase: dapD (ACSBPU_09465).

## Modules complete in this genome
  Methylcitrate cycle (M00982)
